SRR9222354.asm1 (Gibbons-Lab/2021_microbiome_course_data): NAD Metabolism
Organism: an organism or community that the file does not name
6 reactions and 4 genes.
The model file names no subsystems; reactions are grouped by the subsystem or pathway that their identifiers have in BiGG, VMH, KEGG or MetaCyc, so a group may be only a fragment of its pathway.

1. Deamino-NAD+ nucleotidohydrolase (DNADDP), EC 3.6.1.22, 3.6.1.9
   Deamino-NAD+ + H2O => AMP + 2 H+ + Nicotinate D-ribonucleotide  (cytosol)
   Genes: k79_20_7

2. 5'-nucleotidase (NT5C), EC 3.1.3.-, 3.1.3.5
   H2O + Nicotinate D-ribonucleotide => Nicotinate D-ribonucleoside + Phosphate  (cytosol)
   Genes: k79_7_11

3. Nicotinate-mononucleotide adenylyltransferase (NADS2), EC 6.3.5.1
   ATP + Deamino-NAD+ + L-Glutamine + H2O => AMP + L-Glutamate + H+ + NAD+ + Diphosphate  (cytosol)
   Genes: k79_30_10

4. Nicotinamide ribonucleotide phosphohydrolase (NMNHYD), EC 3.1.3.-, 3.1.3.5
   H2O + NMN => Phosphate + N Ribosylnicotinamide  (cytosol)
   Genes: k79_7_11

5. Purine nucleoside phosphorylase (PNP), EC 2.4.2.1
   Phosphate + N Ribosylnicotinamide <=> H+ + Nicotinamide + Alpha-D-Ribose 1-phosphate  (cytosol)
   Genes: k79_67_61

6. NMN synthetase (NMNS), EC 2.4.2.12
   H+ + Nicotinamide + 5-Phospho-alpha-D-ribose 1-diphosphate => NMN + Diphosphate  (cytosol)